One subsystem of AGORA2 Enterococcus faecalis B2949, a genome-scale metabolic model of Enterococcus faecalis B2949, version 2.01: 5 reactions and 6 genes.

- L-dopa + H+ → CO2 + Dopamine in the cytosol. 3-Hydroxy-L-Tyrosine Carboxy-Lyase (EC 4.1.1.28), encoded by 1157394.3.656.peg.
- NAD+ + Prephenate → 3-(4-hydroxyphenyl)pyruvate + CO2 + NADH in the cytosol. prephenate dehydrogenase (EC 1.3.1.12), encoded by 1157394.3.1547_15.peg.
- 2-Oxoglutarate + L-tyrosine ⇌ 3-(4-hydroxyphenyl)pyruvate + L-glutamate in the cytosol. Tyrosine Transaminase (EC 2.6.1.1, 2.6.1.5, 2.6.1.57, 2.6.1.9), encoded by 1157394.3.156_21.peg or 1157394.3.2254_21.peg or 1157394.3.901_21.peg.
- NADP+ + Prephenate → 3-(4-hydroxyphenyl)pyruvate + CO2 + NADPH in the cytosol. PrephenateNADP+ oxidoreductase(decarboxylating) (EC 1.3.1.13), encoded by SOU_RS11485.
- H+ + L-tyrosine → CO2 + Tyramine in the cytosol. L-Tyrosine Carboxy-Lyase (EC 4.1.1.25, 4.1.1.28), encoded by 1157394.3.656.peg.

Subsystem: Tyrosine metabolism